SRR9220135.asm1 (Gibbons-Lab/2021_microbiome_course_data): Transport, Outer Membrane Porin (part 2 of 2)
Organism: an organism or community that the file does not name
282 reactions and 12 genes.
The model file names no subsystems; reactions are grouped by the subsystem or pathway that their identifiers have in BiGG, VMH, KEGG or MetaCyc, so a group may be only a fragment of its pathway.

140. Glycine betaine transport via diffusion (extracellular to periplasm)
   Glycine betaine [extracellular space] ⇌ Glycine betaine [periplasm]
   Genes: k141_106_25 or k141_150_68 or k141_24_21 or k141_269_1 or k141_273_20

141. Glycerol-2-phosphate transport via diffusion (extracellular to periplasm)
   Glycerol 2-phosphate [extracellular space] ⇌ Glycerol 2-phosphate [periplasm]
   Genes: k141_106_25 or k141_150_68 or k141_24_21 or k141_269_1 or k141_273_20

142. Glycerol-3-phosphate transport via diffusion (extracellular to periplasm)
   Glycerol 3-phosphate [extracellular space] ⇌ Glycerol 3-phosphate [periplasm]
   Genes: k141_106_25 or k141_150_68 or k141_24_21 or k141_269_1 or k141_273_20

143. D-glycerate transport via diffusion (extracellular to periplasm)
   (R)-Glycerate [extracellular space] ⇌ (R)-Glycerate [periplasm]
   Genes: k141_106_25 or k141_150_68 or k141_24_21 or k141_269_1 or k141_273_20

144. Glycolate transport via diffusion (extracellular to periplasm)
   Glycolate [extracellular space] ⇌ Glycolate [periplasm]
   Genes: k141_106_25 or k141_150_68 or k141_24_21 or k141_269_1 or k141_273_20

145. Glycerol transport via diffusion (extracellular to periplasm)
   Glycerol [extracellular space] ⇌ Glycerol [periplasm]
   Genes: k141_106_25 or k141_150_68 or k141_24_21 or k141_269_1 or k141_273_20

146. Glycine transport via diffusion (extracellular to periplasm)
   Glycine [extracellular space] ⇌ Glycine [periplasm]
   Genes: k141_106_25 or k141_150_68 or k141_24_21 or k141_269_1 or k141_273_20

147. GMP transport via diffusion (extracellular to periplasm)
   GMP [extracellular space] ⇌ GMP [periplasm]
   Genes: k141_106_25 or k141_150_68 or k141_24_21 or k141_269_1 or k141_273_20

148. Guanosine transport via diffusion (extracellular to periplasm)
   Guanosine [extracellular space] ⇌ Guanosine [periplasm]
   Genes: k141_106_25 or k141_150_68 or k141_24_21 or k141_269_1 or k141_273_20

149. Glutathione transport via diffusion (extracellular to periplasm)
   Reduced glutathione [extracellular space] ⇌ Reduced glutathione [periplasm]
   Genes: k141_106_25 or k141_150_68 or k141_24_21 or k141_269_1 or k141_273_20

150. GTP transport via diffusion (extracellular to periplasm)
   GTP [extracellular space] ⇌ GTP [periplasm]
   Genes: k141_106_25 or k141_150_68 or k141_24_21 or k141_269_1 or k141_273_20

151. Hydrogen peroxide transport via diffusion (external)
   Hydrogen peroxide [extracellular space] ⇌ Hydrogen peroxide [periplasm]
   Genes: k141_106_25 or k141_150_68 or k141_24_21 or k141_269_1 or k141_273_20 (can also be spontaneous)

152. H2O transport via diffusion (extracellular to periplasm)
   H2O [extracellular space] ⇌ H2O [periplasm]
   Genes: k141_106_25 or k141_150_68 or k141_245_169 or k141_24_21 or k141_269_1 or k141_273_20 or k141_281_65 (can also be spontaneous)

153. H2s transport via diffusion (extracellular to periplasm)
   Hydrogen sulfide [extracellular space] ⇌ Hydrogen sulfide [periplasm]
   Genes: k141_106_25 or k141_150_68 or k141_24_21 or k141_269_1 or k141_273_20

154. Hydrogen transport via diffusion (extracellular to periplasm)
   Hydrogen [extracellular space] ⇌ Hydrogen [periplasm]
   Genes: k141_106_25 or k141_150_68 or k141_24_21 or k141_269_1 or k141_273_20 or (k141_106_96 and k141_245_154)

155. 3-hydroxycinnamic acid transport via diffusion (extracellular to periplasm)
   3-hydroxycinnamic acid [extracellular space] ⇌ 3-hydroxycinnamic acid [periplasm]
   Genes: k141_106_25 or k141_150_68 or k141_24_21 or k141_269_1 or k141_273_20

156. Mercury (Hg+2) transport via diffusion (extracellular to periplasm)
   Mercury charged 2 [extracellular space] ⇌ Mercury charged 2 [periplasm]
   Genes: k141_106_25 or k141_150_68 or k141_24_21 or k141_269_1 or k141_273_20

157. L-histidine transport via diffusion (extracellular to periplasm)
   L-Histidine [extracellular space] ⇌ L-Histidine [periplasm]
   Genes: k141_106_25 or k141_150_68 or k141_24_21 or k141_269_1 or k141_273_20

158. L-homoserine transport via diffusion (extracellular to periplasm)
   L-Homoserine [extracellular space] ⇌ L-Homoserine [periplasm]
   Genes: k141_106_25 or k141_150_68 or k141_24_21 or k141_269_1 or k141_273_20

159. 3-(3-hydroxyphenyl)propionate transport via diffusion (extracellular to periplasm)
   3-(3-hydroxy-phenyl)propionate [extracellular space] ⇌ 3-(3-hydroxy-phenyl)propionate [periplasm]
   Genes: k141_106_25 or k141_150_68 or k141_24_21 or k141_269_1 or k141_273_20

160. Hexanoate transport via diffusion (extracellular to periplasm)
   Hexanoate (n-C6:0) [extracellular space] ⇌ Hexanoate (n-C6:0) [periplasm]
   Genes: k141_106_25 or k141_150_68 or k141_24_21 or k141_269_1 or k141_273_20

161. Hypoxanthine transport via diffusion (extracellular to periplasm)
   Hypoxanthine [extracellular space] ⇌ Hypoxanthine [periplasm]
   Genes: k141_106_25 or k141_150_68 or k141_24_21 or k141_269_1 or k141_273_20

162. Proton transport via diffusion (extracellular to periplasm)
   H+ [extracellular space] ⇌ H+ [periplasm]
   Genes: k141_106_25 or k141_150_68 or k141_24_21 or k141_269_1 or k141_273_20

163. Citrate transport via diffusion extracellular to periplasm
   Isocitrate [extracellular space] ⇌ Isocitrate [periplasm]
   Genes: k141_106_25 or k141_24_21 or k141_269_1 or k141_273_20

164. L-idonate transport via diffusion (extracellular to periplasm)
   L-Idonate [extracellular space] ⇌ L-Idonate [periplasm]
   Genes: k141_106_25 or k141_150_68 or k141_24_21 or k141_269_1 or k141_273_20

165. L-isoleucine transport via diffusion (extracellular to periplasm)
   L-Isoleucine [extracellular space] ⇌ L-Isoleucine [periplasm]
   Genes: k141_106_25 or k141_150_68 or k141_24_21 or k141_269_1 or k141_273_20

166. IMP transport via diffusion (extracellular to periplasm)
   IMP [extracellular space] ⇌ IMP [periplasm]
   Genes: k141_106_25 or k141_150_68 or k141_24_21 or k141_269_1 or k141_273_20

167. Indole transport via diffusion (extracellular to periplasm)
   Indole [extracellular space] ⇌ Indole [periplasm]
   Genes: k141_106_25 or k141_150_68 or k141_24_21 or k141_269_1 or k141_273_20

168. Inositol transport via diffusion (extracellular to periplasm)
   Myo-Inositol [extracellular space] ⇌ Myo-Inositol [periplasm]
   Genes: k141_106_25 or k141_150_68 or k141_24_21 or k141_269_1 or k141_273_20

169. Isethionate transport via diffusion (extracellular to periplasm)
   Isethionic acid [extracellular space] ⇌ Isethionic acid [periplasm]
   Genes: k141_106_25 or k141_150_68 or k141_24_21 or k141_269_1 or k141_273_20

170. Potassium transport via diffusion (extracellular to periplasm)
   Potassium [extracellular space] ⇌ Potassium [periplasm]
   Genes: k141_106_25 or k141_150_68 or k141_24_21 or k141_269_1 or k141_273_20

171. L-alanyl-D-glutamate transport via diffusion (extracellular to periplasm)
   L-alanine-D-glutamate [extracellular space] ⇌ L-alanine-D-glutamate [periplasm]
   Genes: k141_106_25 or k141_24_21 or k141_269_1 or k141_273_20

172. L-alanyl-L-glutamate transport via diffusion (extracellular to periplasm)
   L-alanine-L-glutamate [extracellular space] ⇌ L-alanine-L-glutamate [periplasm]
   Genes: k141_106_25 or k141_24_21 or k141_269_1 or k141_273_20

173. Lactose transport via diffusion (extracellular to periplasm)
   Lactose [extracellular space] ⇌ Lactose [periplasm]
   Genes: k141_106_25 or k141_150_68 or k141_24_21 or k141_269_1 or k141_273_20

174. L-leucine transport via diffusion (extracellular to periplasm)
   L-Leucine [extracellular space] ⇌ L-Leucine [periplasm]
   Genes: k141_106_25 or k141_150_68 or k141_24_21 or k141_269_1 or k141_273_20

175. Lipoate transport via diffusion (extracellular to periplasm)
   Lipoate [extracellular space] ⇌ Lipoate [periplasm]
   Genes: k141_106_25 or k141_24_21 or k141_269_1 or k141_273_20

176. L-lysine transport via diffusion (extracellular to periplasm)
   L-Lysine [extracellular space] ⇌ L-Lysine [periplasm]
   Genes: k141_106_25 or k141_150_68 or k141_24_21 or k141_269_1 or k141_273_20

177. L-Lyxose transport via diffusion (extracellular to periplasm)
   L-Lyxose [extracellular space] ⇌ L-Lyxose [periplasm]
   Genes: k141_106_25 or k141_150_68 or k141_24_21 or k141_269_1 or k141_273_20

178. L-lactate transport via diffusion (extracellular to periplasm)
   L-Lactate [extracellular space] ⇌ L-Lactate [periplasm]
   Genes: k141_106_25 or k141_150_68 or k141_24_21 or k141_269_1 or k141_273_20

179. D-Malate transport via diffusion (extracellular to periplasm)
   D-Malate [extracellular space] ⇌ D-Malate [periplasm]
   Genes: k141_106_25 or k141_150_68 or k141_24_21 or k141_269_1 or k141_273_20

180. Malate transport via diffusion (extracellular to periplasm)
   L-Malate [extracellular space] ⇌ L-Malate [periplasm]
   Genes: k141_106_25 or k141_150_68 or k141_24_21 or k141_269_1 or k141_273_20

181. Mannose 6-phosphate transport via diffusion (extracellular to periplasm)
   D-Mannose 6-phosphate [extracellular space] ⇌ D-Mannose 6-phosphate [periplasm]
   Genes: k141_106_25 or k141_150_68 or k141_24_21 or k141_269_1 or k141_273_20

182. 2-O-alpha-mannosyl-D-glycerate transport via diffusion (extracellular to periplasm)
   2(alpha-D-Mannosyl)-D-glycerate [extracellular space] ⇌ 2(alpha-D-Mannosyl)-D-glycerate [periplasm]
   Genes: k141_106_25 or k141_150_68 or k141_24_21 or k141_269_1 or k141_273_20

183. D-mannose transport via diffusion (extracellular to periplasm)
   D-Mannose [extracellular space] ⇌ D-Mannose [periplasm]
   Genes: k141_106_25 or k141_150_68 or k141_24_21 or k141_269_1 or k141_273_20

184. Melibiose transport via diffusion (extracellular to periplasm)
   Melibiose [extracellular space] ⇌ Melibiose [periplasm]
   Genes: k141_106_25 or k141_150_68 or k141_24_21 or k141_269_1 or k141_273_20

185. Methanol transport via diffusion (extracellular to periplasm)
   Methanol [extracellular space] ⇌ Methanol [periplasm]
   Genes: k141_106_25 or k141_24_21 or k141_269_1 or k141_273_20 (can also be spontaneous)

186. D-methionine transport via diffusion (extracellular to periplasm)
   D-Methionine [extracellular space] ⇌ D-Methionine [periplasm]
   Genes: k141_106_25 or k141_150_68 or k141_24_21 or k141_269_1 or k141_273_20

187. L-methionine S-oxide diffusion (extracellular)
   L-Methionine Sulfoxide [extracellular space] ⇌ L-Methionine Sulfoxide [periplasm]
   Genes: k141_106_25 or k141_150_68 or k141_24_21 or k141_269_1 or k141_273_20

188. L-methionine R-oxide diffusion (extracellular)
   L-methionine-R-sulfoxide [extracellular space] ⇌ L-methionine-R-sulfoxide [periplasm]
   Genes: k141_106_25 or k141_150_68 or k141_24_21 or k141_269_1 or k141_273_20

189. L-methionine transport via diffusion (extracellular to periplasm)
   L-Methionine [extracellular space] ⇌ L-Methionine [periplasm]
   Genes: k141_106_25 or k141_150_68 or k141_24_21 or k141_269_1 or k141_273_20

190. Magnesium (Mg+2) transport via diffusion (extracellular to periplasm)
   Magnesium [extracellular space] ⇌ Magnesium [periplasm]
   Genes: k141_106_25 or k141_150_68 or k141_24_21 or k141_269_1 or k141_273_20

191. S-methyl-L-methionine transport via diffusion (extracellular to periplasm)
   S-Methyl-L-methionine [extracellular space] ⇌ S-Methyl-L-methionine [periplasm]
   Genes: k141_106_25 or k141_150_68 or k141_24_21 or k141_269_1 or k141_273_20

192. Mannitol transport via diffusion (extracellular to periplasm)
   D-Mannitol [extracellular space] ⇌ D-Mannitol [periplasm]
   Genes: k141_106_25 or k141_150_68 or k141_24_21 or k141_269_1 or k141_273_20

193. Manganese (Mn+2) transport via diffusion (extracellular to periplasm)
   Manganese [extracellular space] ⇌ Manganese [periplasm]
   Genes: k141_106_25 or k141_150_68 or k141_24_21 or k141_269_1 or k141_273_20

194. Molybdate transport via diffusion (extracellular to periplasm)
   Molybdate [extracellular space] ⇌ Molybdate [periplasm]
   Genes: k141_106_25 or k141_150_68 or k141_24_21 or k141_269_1 or k141_273_20

195. Methanesulfonate transport via diffusion (extracellular to periplasm)
   Methanesulfonate [extracellular space] ⇌ Methanesulfonate [periplasm]
   Genes: k141_106_25 or k141_150_68 or k141_24_21 or k141_269_1 or k141_273_20

196. Nitrious oxide transport via diffusion (extracellular to periplasm)
   Nitrous oxide [extracellular space] ⇌ Nitrous oxide [periplasm]
   Genes: k141_106_25 or k141_150_68 or k141_24_21 or k141_269_1 or k141_273_20

197. Nicotinic acid transport via diffusion (extracellular to periplasm)
   Nicotinate [extracellular space] ⇌ Nicotinate [periplasm]
   Genes: k141_106_25 or k141_150_68 or k141_24_21 or k141_269_1 or k141_273_20

198. Sodium transport via diffusion (extracellular to periplasm)
   Sodium [extracellular space] ⇌ Sodium [periplasm]
   Genes: k141_106_25 or k141_150_68 or k141_24_21 or k141_269_1 or k141_273_20

199. Ammonia transport via diffusion (extracellular to periplasm)
   Ammonium [extracellular space] ⇌ Ammonium [periplasm]
   Genes: k141_106_25 or k141_150_68 or k141_24_21 or k141_269_1 or k141_273_20 (can also be spontaneous)

200. Nickel transport via diffusion (extracellular to periplasm)
   Nickel [extracellular space] ⇌ Nickel [periplasm]
   Genes: k141_106_25 or k141_150_68 or k141_24_21 or k141_269_1 or k141_273_20

201. NMN transport via diffusion (extracellular to periplasm)
   NMN [extracellular space] ⇌ NMN [periplasm]
   Genes: k141_106_25 or k141_150_68 or k141_24_21 or k141_269_1 or k141_273_20

202. Nitrite transport via diffusion (extracellular to periplasm)
   Nitrite [extracellular space] ⇌ Nitrite [periplasm]
   Genes: k141_106_25 or k141_150_68 or k141_24_21 or k141_269_1 or k141_273_20

203. Nitrate transport via diffusion (extracellular to periplasm)
   Nitrate [extracellular space] ⇌ Nitrate [periplasm]
   Genes: k141_106_25 or k141_150_68 or k141_24_21 or k141_269_1 or k141_273_20

204. Nitric oxide transport via diffusion (extracellular to periplasm)
   Nitric oxide [extracellular space] ⇌ Nitric oxide [periplasm]
   Genes: k141_106_25 or k141_150_68 or k141_24_21 or k141_269_1 or k141_273_20

205. Superoxide anion transport via diffusion (extracellular to periplasm)
   Superoxide anion [extracellular space] ⇌ Superoxide anion [periplasm]
   Genes: k141_106_25 or k141_150_68 or k141_24_21 or k141_269_1 or k141_273_20

206. Oxygen transport via diffusion (extracellular to periplasm)
   O2 [extracellular space] ⇌ O2 [periplasm]
   Genes: k141_106_25 or k141_150_68 or k141_24_21 or k141_269_1 or k141_273_20 (can also be spontaneous)

207. Oxaloacetate transport via diffusion extracellular to periplasm, EC 5.3.2.2
   Oxaloacetate [extracellular space] ⇌ Oxaloacetate [periplasm]
   Genes: k141_106_25 or k141_24_21 or k141_269_1 or k141_273_20

208. Octanoate transport via diffusion (extracellular to periplasm)
   Octanoate (n-C8:0) [extracellular space] ⇌ Octanoate (n-C8:0) [periplasm]
   Genes: k141_106_25 or k141_150_68 or k141_24_21 or k141_269_1 or k141_273_20

209. Ornithine transport via diffusion (extracellular to periplasm)
   Ornithine [extracellular space] ⇌ Ornithine [periplasm]
   Genes: k141_106_25 or k141_150_68 or k141_24_21 or k141_269_1 or k141_273_20

210. Orotate transport via diffusion (extracellular to periplasm)
   Orotate [extracellular space] ⇌ Orotate [periplasm]
   Genes: k141_106_25 or k141_150_68 or k141_24_21 or k141_269_1 or k141_273_20

211. Phenethylacetaldehyde transport via diffusion (extracellular to periplasm)
   Phenylacetaldehyde [extracellular space] ⇌ Phenylacetaldehyde [periplasm]
   Genes: k141_106_25 or k141_150_68 or k141_24_21 or k141_269_1 or k141_273_20

212. Phenethylamine transport via diffusion (extracellular to periplasm)
   Phenethylamine [extracellular space] ⇌ Phenethylamine [periplasm]
   Genes: k141_106_25 or k141_150_68 or k141_24_21 or k141_269_1 or k141_273_20

213. Phosphoenolpyruvate transport via diffusion extracellular to periplasm
   Phosphoenolpyruvate [extracellular space] ⇌ Phosphoenolpyruvate [periplasm]
   Genes: k141_106_25 or k141_24_21 or k141_269_1 or k141_273_20

214. L-phenylalanine transport via diffusion (extracellular to periplasm)
   L-Phenylalanine [extracellular space] ⇌ L-Phenylalanine [periplasm]
   Genes: k141_106_25 or k141_150_68 or k141_24_21 or k141_269_1 or k141_273_20

215. Phosphate transport via diffusion (extracellular to periplasm)
   Phosphate [extracellular space] ⇌ Phosphate [periplasm]
   Genes: k141_106_25 or k141_150_68 or k141_24_21 or k141_269_1 or k141_273_20

216. Pantothenate transport via diffusion (extracellular to periplasm)
   (R)-Pantothenate [extracellular space] ⇌ (R)-Pantothenate [periplasm]
   Genes: k141_106_25 or k141_150_68 or k141_24_21 or k141_269_1 or k141_273_20

217. Propanal transport via diffusion (extracellular to periplasm)
   Propanal [extracellular space] ⇌ Propanal [periplasm]
   Genes: k141_106_25 or k141_150_68 or k141_24_21 or k141_269_1 or k141_273_20

218. Propionate transport via diffusion
   Propionate (n-C3:0) [extracellular space] ⇌ Propionate (n-C3:0) [periplasm]
   Genes: k141_106_25 or k141_150_68 or k141_24_21 or k141_269_1 or k141_273_20

219. 3-phenylpropionate transport via diffusion (extracellular to periplasm)
   Phenylpropanoate [extracellular space] ⇌ Phenylpropanoate [periplasm]
   Genes: k141_106_25 or k141_150_68 or k141_24_21 or k141_269_1 or k141_273_20

220. Phosphonate transport via diffusion (extracellular to periplasm)
   Phosphonate [extracellular space] ⇌ Phosphonate [periplasm]
   Genes: k141_106_25 or k141_150_68 or k141_24_21 or k141_269_1 or k141_273_20

221. L-Prolinylglycine transport via diffusion (extracellular to periplasm)
   L-Prolinylglycine [extracellular space] ⇌ L-Prolinylglycine [periplasm]
   Genes: k141_106_25 or k141_150_68 or k141_24_21 or k141_269_1 or k141_273_20

222. L-proline transport via diffusion (extracellular to periplasm)
   L-Proline [extracellular space] ⇌ L-Proline [periplasm]
   Genes: k141_106_25 or k141_150_68 or k141_24_21 or k141_269_1 or k141_273_20

223. Phospho-L-serine transport via diffusion (extracellular to periplasm)
   O-Phospho-L-serine [extracellular space] ⇌ O-Phospho-L-serine [periplasm]
   Genes: k141_106_25 or k141_150_68 or k141_24_21 or k141_269_1 or k141_273_20

224. Pseudouridine transport via diffusion (extracellular to periplasm)
   Pseudouridine [extracellular space] ⇌ Pseudouridine [periplasm]
   Genes: k141_106_25 or k141_24_21 or k141_269_1 or k141_273_20

225. Putrescine transport via diffusion (extracellular to periplasm)
   Putrescine [extracellular space] ⇌ Putrescine [periplasm]
   Genes: k141_106_25 or k141_150_68 or k141_24_21 or k141_269_1 or k141_273_20

226. Pyridoxamine transport via diffusion (extracellular)
   Pyridoxamine [extracellular space] ⇌ Pyridoxamine [periplasm]
   Genes: k141_106_25 or k141_24_21 or k141_269_1 or k141_273_20

227. Pyridoxine transport via diffusion (extracellular)
   Pyridoxine [extracellular space] ⇌ Pyridoxine [periplasm]
   Genes: k141_106_25 or k141_24_21 or k141_269_1 or k141_273_20

228. Pyridoxal transport via diffusion (extracellular)
   Pyridoxal [extracellular space] ⇌ Pyridoxal [periplasm]
   Genes: k141_106_25 or k141_24_21 or k141_269_1 or k141_273_20

229. Pyruvate transport via diffusion (extracellular to periplasm)
   Pyruvate [extracellular space] ⇌ Pyruvate [periplasm]
   Genes: k141_106_25 or k141_150_68 or k141_24_21 or k141_269_1 or k141_273_20

230. Quinate transport via diffusion (extracellular to periplasm)
   Quinate [extracellular space] ⇌ Quinate [periplasm]
   Genes: k141_106_25 or k141_24_21 or k141_269_1 or k141_273_20

231. Ribose 5-phosphate transport via diffusion (extracellular to periplasm)
   Alpha-D-Ribose 5-phosphate [extracellular space] ⇌ Alpha-D-Ribose 5-phosphate [periplasm]
   Genes: k141_106_25 or k141_150_68 or k141_24_21 or k141_269_1 or k141_273_20

232. Raffinose transport transport via diffusion extracellular to periplasm
   Raffinose [extracellular space] ⇌ Raffinose [periplasm]
   Genes: k141_106_25 or k141_24_21 or k141_269_1 or k141_273_20

233. Ribose transport via diffusion (extracellular to periplasm)
   D-Ribose [extracellular space] ⇌ D-Ribose [periplasm]
   Genes: k141_106_25 or k141_150_68 or k141_24_21 or k141_269_1 or k141_273_20

234. L-rhamnose transport via diffusion (extracellular to periplasm)
   L-Rhamnose [extracellular space] ⇌ L-Rhamnose [periplasm]
   Genes: k141_106_25 or k141_150_68 or k141_24_21 or k141_269_1 or k141_273_20

235. D-sorbitol transport via diffusion (extracellular to periplasm)
   D-Sorbitol [extracellular space] ⇌ D-Sorbitol [periplasm]
   Genes: k141_106_25 or k141_150_68 or k141_24_21 or k141_269_1 or k141_273_20

236. Selenate transport via diffusion (extracellular to periplasm)
   Selenate [extracellular space] ⇌ Selenate [periplasm]
   Genes: k141_106_25 or k141_24_21 or k141_269_1 or k141_273_20

237. L-serine transport via diffusion (extracellular to periplasm)
   L-Serine [extracellular space] ⇌ L-Serine [periplasm]
   Genes: k141_106_25 or k141_150_68 or k141_24_21 or k141_269_1 or k141_273_20

238. Shikimate transport via diffusion (extracellular to periplasm)
   Shikimate [extracellular space] ⇌ Shikimate [periplasm]
   Genes: k141_106_25 or k141_150_68 or k141_24_21 or k141_269_1 or k141_273_20

239. Selenite transport via diffusion (extracellular to periplasm)
   Selenite [extracellular space] ⇌ Selenite [periplasm]
   Genes: k141_106_25 or k141_24_21 or k141_269_1 or k141_273_20

240. Sulfite transport via diffusion (extracellular to periplasm)
   Sulfite [extracellular space] ⇌ Sulfite [periplasm]
   Genes: k141_106_25 or k141_150_68 or k141_24_21 or k141_269_1 or k141_273_20

241. Sulfate transport via diffusion (extracellular to periplasm)
   Sulfate [extracellular space] ⇌ Sulfate [periplasm]
   Genes: k141_106_25 or k141_150_68 or k141_24_21 or k141_269_1 or k141_273_20

242. Spermidine transport via diffusion (extracellular to periplasm)
   Spermidine [extracellular space] ⇌ Spermidine [periplasm]
   Genes: k141_106_25 or k141_150_68 or k141_24_21 or k141_269_1 or k141_273_20

243. Succinate transport via diffusion (extracellular to periplasm)
   Succinate [extracellular space] ⇌ Succinate [periplasm]
   Genes: k141_106_25 or k141_150_68 or k141_24_21 or k141_269_1 or k141_273_20

244. Sucrose transport transport via diffusion (extracellular to periplasm)
   Sucrose [extracellular space] ⇌ Sucrose [periplasm]
   Genes: k141_106_25 or k141_24_21 or k141_269_1 or k141_273_20

245. Sucrose transport via permease
   Sucrose [periplasm] → Sucrose [cytosol]
   Genes: k141_253_2

246. Sulfoaceate transport via diffusion (extracellular to periplasm)
   Sulfoacetate [extracellular space] ⇌ Sulfoacetate [periplasm]
   Genes: k141_106_25 or k141_150_68 or k141_24_21 or k141_269_1 or k141_273_20

247. D Tagatose transport via diffusion extracellular to periplasm
   D-Tagatose [extracellular space] ⇌ D-Tagatose [periplasm]
   Genes: k141_106_25 or k141_24_21 or k141_269_1 or k141_273_20

248. D-tartrate transport via diffusion (extracellular to periplasm)
   D-tartrate [extracellular space] ⇌ D-tartrate [periplasm]
   Genes: k141_106_25 or k141_24_21 or k141_269_1 or k141_273_20

249. Tartrate transport via diffusion (extracellular to periplasm)
   L-tartrate [extracellular space] ⇌ L-tartrate [periplasm]
   Genes: k141_106_25 or k141_150_68 or k141_24_21 or k141_269_1 or k141_273_20

250. Taurine transport via diffusion (extracellular to periplasm)
   Taurine [extracellular space] ⇌ Taurine [periplasm]
   Genes: k141_106_25 or k141_150_68 or k141_24_21 or k141_269_1 or k141_273_20

251. Thiocyanate transport via diffusion (extracellular to periplasm)
   Thiocyanate [extracellular space] ⇌ Thiocyanate [periplasm]
   Genes: k141_106_25 or k141_150_68 or k141_24_21 or k141_269_1 or k141_273_20

252. Tetrathionate transport via diffusion extracellular to periplasm
   Tetrathionate [extracellular space] ⇌ Tetrathionate [periplasm]
   Genes: k141_106_25 or k141_24_21 or k141_269_1 or k141_273_20

253. Thymidine transport via diffusion (extracellular to periplasm)
   Thymidine [extracellular space] ⇌ Thymidine [periplasm]
   Genes: k141_106_25 or k141_150_68 or k141_24_21 or k141_269_1 or k141_273_20

254. Thiamine transport via diffusion (extracellular to periplasm)
   Thiamin [extracellular space] ⇌ Thiamin [periplasm]
   Genes: k141_106_25 or k141_150_68 or k141_24_21 or k141_269_1 or k141_273_20

255. Phospho-L-threonine transport via diffusion (extracellular to periplasm)
   L-Threonine O-3-phosphate [extracellular space] ⇌ L-Threonine O-3-phosphate [periplasm]
   Genes: k141_106_25 or k141_150_68 or k141_24_21 or k141_269_1 or k141_273_20

256. L-threonine transport via diffusion (extracellular to periplasm)
   L-Threonine [extracellular space] ⇌ L-Threonine [periplasm]
   Genes: k141_106_25 or k141_150_68 or k141_24_21 or k141_269_1 or k141_273_20

257. Thymine transport via diffusion (extracellular to periplasm)
   Thymine [extracellular space] ⇌ Thymine [periplasm]
   Genes: k141_106_25 or k141_150_68 or k141_24_21 or k141_269_1 or k141_273_20

258. Trimethylamine N-oxide transport via diffusion (extracellular to periplasm)
   Trimethylamine N-oxide [extracellular space] ⇌ Trimethylamine N-oxide [periplasm]
   Genes: k141_106_25 or k141_150_68 or k141_24_21 or k141_269_1 or k141_273_20

259. Trimethylamine transport via diffusion (extracellular to periplasm)
   Trimethylamine [extracellular space] ⇌ Trimethylamine [periplasm]
   Genes: k141_106_25 or k141_150_68 or k141_24_21 or k141_269_1 or k141_273_20

260. Trehalose transport via diffusion (extracellular to periplasm)
   Trehalose [extracellular space] ⇌ Trehalose [periplasm]
   Genes: k141_106_25 or k141_150_68 or k141_24_21 or k141_269_1 or k141_273_20

261. L-tryptophan transport via diffusion (extracellular to periplasm)
   L-Tryptophan [extracellular space] ⇌ L-Tryptophan [periplasm]
   Genes: k141_106_25 or k141_150_68 or k141_24_21 or k141_269_1 or k141_273_20

262. Thiosulfate transport via diffusion (extracellular to periplasm)
   Thiosulfate [extracellular space] ⇌ Thiosulfate [periplasm]
   Genes: k141_106_25 or k141_150_68 or k141_24_21 or k141_269_1 or k141_273_20

263. Tetracycline transport via diffusion (extracellular to periplasm)
   Tetracycline [extracellular space] ⇌ Tetracycline [periplasm]
   Genes: k141_106_25 or k141_24_21 or k141_269_1 or k141_273_20

264. Tyramine transport via diffusion (extracellular to periplasm)
   Tyramine [extracellular space] ⇌ Tyramine [periplasm]
   Genes: k141_106_25 or k141_150_68 or k141_24_21 or k141_269_1 or k141_273_20

265. Phopho-L-tyrosine transport via diffusion (extracellular to periplasm)
   Phosphotyrosine [extracellular space] ⇌ Phosphotyrosine [periplasm]
   Genes: k141_106_25 or k141_150_68 or k141_24_21 or k141_269_1 or k141_273_20

266. L-tyrosine transport via diffusion (extracellular to periplasm)
   L-Tyrosine [extracellular space] ⇌ L-Tyrosine [periplasm]
   Genes: k141_106_25 or k141_150_68 or k141_24_21 or k141_269_1 or k141_273_20

267. UDP-N-acetyl-D-glucosamine transport via diffusion (extracellular to periplasm)
   UDP-N-acetyl-D-glucosamine [extracellular space] ⇌ UDP-N-acetyl-D-glucosamine [periplasm]
   Genes: k141_106_25 or k141_150_68 or k141_24_21 or k141_269_1 or k141_273_20

268. UDP-N-acetyl-D-galactosamine transport via diffusion (extracellular to periplasm)
   UDP-N-acetyl-D-galactosamine [extracellular space] ⇌ UDP-N-acetyl-D-galactosamine [periplasm]
   Genes: k141_106_25 or k141_150_68 or k141_24_21 or k141_269_1 or k141_273_20

269. UDPgalactose transport via diffusion (extracellular to periplasm)
   UDPgalactose [extracellular space] ⇌ UDPgalactose [periplasm]
   Genes: k141_106_25 or k141_150_68 or k141_24_21 or k141_269_1 or k141_273_20

270. UDP-D-glucuronate transport via diffusion (extracellular to periplasm)
   UDP-D-glucuronate [extracellular space] ⇌ UDP-D-glucuronate [periplasm]
   Genes: k141_106_25 or k141_150_68 or k141_24_21 or k141_269_1 or k141_273_20

271. UDPglucose transport via diffusion (extracellular to periplasm)
   UDPglucose [extracellular space] ⇌ UDPglucose [periplasm]
   Genes: k141_106_25 or k141_150_68 or k141_24_21 or k141_269_1 or k141_273_20

272. UMP transport via diffusion (extracellular to periplasm)
   UMP [extracellular space] ⇌ UMP [periplasm]
   Genes: k141_106_25 or k141_150_68 or k141_24_21 or k141_269_1 or k141_273_20

273. Uric acid transport
   Urate [extracellular space] ⇌ Urate [periplasm]
   Genes: k141_106_25 or k141_24_21 or k141_269_1 or k141_273_20

274. Uracil transport via diffusion (extracellular to periplasm)
   Uracil [extracellular space] ⇌ Uracil [periplasm]
   Genes: k141_106_25 or k141_150_68 or k141_24_21 or k141_269_1 or k141_273_20

275. Urea transport via diffusion (extracellular to periplasm)
   Urea [extracellular space] ⇌ Urea [periplasm]
   Genes: k141_106_25 or k141_150_68 or k141_24_21 or k141_269_1 or k141_273_20

276. L-valine transport via diffusion (extracellular to periplasm)
   L-Valine [extracellular space] ⇌ L-Valine [periplasm]
   Genes: k141_106_25 or k141_150_68 or k141_24_21 or k141_269_1 or k141_273_20

277. Xanthine transport via diffusion (extracellular to periplasm)
   Xanthine [extracellular space] ⇌ Xanthine [periplasm]
   Genes: k141_106_25 or k141_150_68 or k141_24_21 or k141_269_1 or k141_273_20

278. XMP transport via diffusion (extracellular to periplasm)
   Xanthosine 5'-phosphate [extracellular space] ⇌ Xanthosine 5'-phosphate [periplasm]
   Genes: k141_106_25 or k141_150_68 or k141_24_21 or k141_269_1 or k141_273_20

279. Xanthosine transport via diffusion (extracellular to periplasm)
   Xanthosine [extracellular space] ⇌ Xanthosine [periplasm]
   Genes: k141_106_25 or k141_150_68 or k141_24_21 or k141_269_1 or k141_273_20

280. L-xylulose transport via diffusion (extracellular to periplasm)
   L-Xylulose [extracellular space] ⇌ L-Xylulose [periplasm]
   Genes: k141_106_25 or k141_150_68 or k141_24_21 or k141_269_1 or k141_273_20

281. D-xylose transport via diffusion (extracellular to periplasm)
   D-Xylose [extracellular space] ⇌ D-Xylose [periplasm]
   Genes: k141_106_25 or k141_150_68 or k141_24_21 or k141_269_1 or k141_273_20

282. Zinc (Zn+2) transport via diffusion (extracellular to periplasm)
   Zinc [extracellular space] ⇌ Zinc [periplasm]
   Genes: k141_106_25 or k141_150_68 or k141_24_21 or k141_269_1 or k141_273_20